Cardiolipin Biosynthesis CL(18:4(6Z,9Z,12Z,15Z)/18:1(9Z)/22:6(4Z,7Z,10Z,13Z,16Z,19Z)/22:5(7Z,10Z,13Z,16Z,19Z)) (SMP0660408)

Organism: Rattus norvegicus
Category: Metabolite Pathway / Metabolic

Summary:
Cardiolipin (CL) is an important component of the inner mitochondrial membrane where it constitutes about 20% of the total lipid composition. It is essential for the optimal function of numerous enzymes that are involved in mitochondrial energy metabolism (Wikipedia). Cardiolipin biosynthesis occurs mainly in the mitochondria, but there also exists an alternative synthesis route for CDP-diacylglycerol that takes place in the endoplasmic reticulum. This second route may supplement this pathway. All membrane-localized enzymes are coloured dark green in the image. First, dihydroxyacetone phosphate (or glycerone phosphate) from glycolysis is used by the cytosolic enzyme glycerol-3-phosphate dehydrogenase [NAD(+)] to synthesize sn-glycerol 3-phosphate. Second, the mitochondrial outer membrane enzyme glycerol-3-phosphate acyltransferase esterifies an acyl-group to the sn-1 position of sn-glycerol 3-phosphate to form 1-acyl-sn-glycerol 3-phosphate (lysophosphatidic acid or LPA). Third, the enzyme 1-acyl-sn-glycerol-3-phosphate acyltransferase converts LPA into phosphatidic acid (PA or 1,2-diacyl-sn-glycerol 3-phosphate) by esterifying an acyl-group to the sn-2 position of the glycerol backbone. PA is then transferred to the inner mitochondrial membrane to continue cardiolipin synthesis. Fourth, magnesium-dependent phosphatidate cytidylyltransferase catalyzes the conversion of PA into CDP-diacylglycerol. Fifth, CDP-diacylglycerol--glycerol-3-phosphate 3-phosphatidyltransferase synthesizes phosphatidylglycerophosphate (PGP). Sixth, phosphatidylglycerophosphatase and protein-tyrosine phosphatase dephosphorylates PGP to form phosphatidylglycerol (PG). Last, cardiolipin synthase catalyzes the synthesis of cardiolipin by transferring a phosphatidyl group from a second CDP-diacylglycerol to PG. It requires a divalent metal cation cofactor.

References:
PMID 15057822, PMID 22673903, PMID 15489334, PMID 15632090